BIFADO (epalanques/MSBHH): Glycerol/Exchange
Organism: an organism or community that the file does not name
1 reaction.

Boundary reactions, boundary, closed by default: Glycerol_C3H8O3.